# Nitrogen metabolism - Microbacterium sp. Nx66
KEGG pathway minx00910
Organism: Microbacterium sp. Nx66 (Prokaryotes > Bacteria > Actinomycetota > Microbacterium)
The steps and any description are KEGG's general ones. This genome's genes are matched to them by orthology.
Only part of this genome's gene assignments is listed here.
Class: Metabolism > Energy metabolism

The biological process of the nitrogen cycle is a complex interplay among different microorganisms catalyzing different reactions, where nitrogen is found in various oxidation states ranging from +5 in nitrate to -3 in ammonia. The core nitrogen cycle involves four reduction pathways and two oxidation pathways. Nitrogen fixation is the process of reducing atmospheric molecular nitrogen to ammonia, a biologically useful reduced form incorporated into amino acids and other vital compounds. The ability of fixing atmospheric nitrogen by the nitrogenase enzyme complex is present in restricted prokaryotes (diazotrophs). The other reduction pathways are assimilatory nitrate reduction and dissimilatory nitrate reduction both for conversion to ammonia, and denitrification. Denitrification is a respiration in which nitrate or nitrite is reduced as a terminal electron acceptor under low oxygen or anoxic conditions, producing gaseous nitrogen compounds (N2, NO and N2O) to the atmosphere. The two oxidation pathways are nitrification and anaerobic ammonium oxidation (anammox). Nitrification is the oxidation of ammonia (NH3) with oxygen into nitrite followed by the oxidation of nitrite into nitrate. The first step is performed by ammonia-oxidizing microorganisms (e.g., Nitrosomonas and Nitrosococcus) and the second step by nitrite-oxidizing microorganisms (e.g., Nitrobacter). Anammox is a biochemical process of oxidizing ammonium (NH4+) into dinitrogen gas (N2) using nitrite as an electron acceptor. It occurs in the anammoxosome, a membrane bound compartment inside the cytoplasm, of anammox bacteria (e.g., Planctomycetes).

Reactions
- Ammonia => L-Glutamine. ATP + L-Glutamate + Ammonia <=> ADP + Orthophosphate + L-Glutamine (R00253, EC 6.3.1.2). Catalysed by glutamine synthetase: glnA (MICNX66_1841), glnA (MICNX66_1853).
- L-Glutamate <=> Ammonia. L-Glutamate + NADP+ + H2O <=> 2-Oxoglutarate + Ammonia + NADPH + H+ (R00248, EC 1.4.1.13, 1.4.1.4). Catalysed by glutamate dehydrogenase (NADP+): gdhA (MICNX66_1065); glutamate synthase (NADPH) large chain: gltA (MICNX66_1721); glutamate synthase (NADPH) small chain: gltB (MICNX66_1720).
- L-Glutamine => L-Glutamate. 2 L-Glutamate + NADP+ <=> L-Glutamine + 2-Oxoglutarate + NADPH + H+ (R00114, EC 1.4.1.13). Catalysed by glutamate synthase (NADPH) large chain: gltA; glutamate synthase (NADPH) small chain: gltB.
